Aromatic Compound degradation in an organism or community that the file does not name
Subsystem of 778_or_mb1_mdr_rdr_dp_mb2_lib_bz_fix (JorgeAEP/JorgeEspejel_MasterThesis), a genome-scale metabolic model of an organism or community that the file does not name. It holds 12 reactions and 5 genes.
The model file names no subsystems; reactions are grouped by the subsystem or pathway that their identifiers have in BiGG, VMH, KEGG or MetaCyc, so a group may be only a fragment of its pathway.

1. Benzaldehyde dehydrogenase, EC 1.2.1.28, 1.2.1.29
   Benzaldehyde + H2O + NAD+ <=> Benzoate + 2 H+ + NADH  (cytosol)
   Genes: CMBLPF_04783
   Rhea 11840, 11841; KEGG R01419, R01486; MetaNetX MNXR96365

2. Benzoate CoA ligase, EC 6.2.1.25
   ATP + Benzoate + CoA + 4 H+ => AMP + Benzoyl-CoA + Diphosphate  (cytosol)
   Genes: CMBLPF_06134
   Rhea 10132, 10133; KEGG R01422; MetaNetX MNXR96223

3. Benzoylsuccinyl-CoA thiolase
   CoA + 4 H+ + O-Succinylbenzoyl-CoA <=> Benzoyl-CoA + Succinyl-CoA  (cytosol)
   MetaNetX MNXR96324

4. Benzylsuccinate CoA-transferase, EC 2.8.3.15
   Benzylsuccinate + Succinyl-CoA <=> Benzylsuccinyl-CoA + Succinate  (cytosol)
   Genes: CMBLPF_04686
   Rhea 16469, 16470; KEGG R05588; MetaNetX MNXR96368

5. Benzylsuccinyl-CoA dehydrogenase
   FAD + Benzylsuccinyl-CoA <=> FADH2 + E-Phenylitaconyl-CoA  (cytosol)
   Rhea 20876, 20877; MetaNetX MNXR96367

6. Phenylitaconyl-CoA hydratase, EC 4.2.1.-
   H2O + E-Phenylitaconyl-CoA <=> (Hydroxymethylphenyl)succinyl-CoA  (cytosol)
   KEGG R05599; MetaNetX MNXR102822

7. 2-[hydroxy(phenyl)methyl]-succinyl-CoA dehydrogenase
   (Hydroxymethylphenyl)succinyl-CoA + NAD+ <=> H+ + NADH + O-Succinylbenzoyl-CoA  (cytosol)
   Genes: CMBLPF_01767
   MetaNetX MNXR100668

8. Succinyl:4-hydroxybenzoate CoA transferase
   4-Hydroxybenzoate + Succinyl-CoA <=> 4 hydroxybenoyl CoA + Succinate  (cytosol)
   MetaNetX MNXR104615

9. Benzylsuccinate synthase, EC 4.1.99.11
   Fumarate + Toluene <=> Benzylsuccinate  (cytosol)
   Rhea 10416, 10417; KEGG R05598; MetaNetX MNXR96369

10. P-cresol transport vis diffusion (extra-organism to periplasm)
   P-Cresol [periplasm] <=> P-Cresol [extracellular space]
   Genes: CMBLPF_01429
   Rhea 35071, 35072; MetaNetX MNXR96888

11. 4-hydroxybenzaldehyde dehydrogenase, EC 1.2.1.28, 1.2.1.64
   4-Hydroxybenzaldehyde + H2O + NAD+ <=> 4-Hydroxybenzoate + 2 H+ + NADH  (cytosol)
   Genes: CMBLPF_04783
   Rhea 20305, 20306; KEGG R01293; MetaNetX MNXR105209

12. 4-hydroxybenzoate--coenzyme A ligase, EC 6.2.1.27
   4-Hydroxybenzoate + ATP + CoA => 4 hydroxybenoyl CoA + AMP + Diphosphate  (cytosol)
   Genes: CMBLPF_06134
   Rhea 23116, 23117; KEGG R01300; MetaNetX MNXR96224

Genes: CMBLPF_06134, CMBLPF_04783, CMBLPF_04686, CMBLPF_01429, CMBLPF_01767